Tropane, piperidine and pyridine alkaloid biosynthesis in Salmonella dublin (strain CT_02021853)
Subsystem of Path2Models BMID000000140723, a genome-scale metabolic model of Salmonella dublin (strain CT_02021853). It holds 3 reactions and 7 genes.
The model assigns no subsystems; reactions are grouped by the KEGG pathway of their KEGG reaction, so a group may be only a fragment of its pathway. Arrows are two-way because the pipeline did not curate directions.

1. L-lysine carboxy-lyase (cadaverine-forming) (MNXR3346_i), EC 4.1.1.18
   H(+) + L-lysinium(1+) <=> CO(2) + cadaverine  (intracellular)
   Genes: SeD_A0256 or SeD_A2935

2. L-Phenylalanine:2-oxoglutarate aminotransferase (MNXR32168_i), EC 2.6.1.1, 2.6.1.24, 2.6.1.42, 2.6.1.5, 2.6.1.57, 2.6.1.58, 2.6.1.60, 2.6.1.7, 2.6.1.9
   2-oxoglutarate + L-phenylalanine <=> keto-phenylpyruvate + L-glutamate  (intracellular)
   Genes: SeD_A4643 or SeD_A2411 or SeD_A1063 or MetaCyc_GH9O_2512_MONOMER or MetaCyc_GH9O_5222_MONOMER

3. L-phenylalanine:pyruvate aminotransferase (MNXR8072_i), EC 2.6.1.58
   pyruvate + L-phenylalanine <=> keto-phenylpyruvate + L-alanine zwitterion  (intracellular)
   Genes: SeD_A1063 or SeD_A2411 or SeD_A4643